Amino Acid Metabolism in an organism or community that the file does not name (part 1 of 2)
Subsystem of Model Exported from COBRA Toolbox (felipeg210303/Bacillus_GEMs_Paper), a genome-scale metabolic model of an organism or community that the file does not name. It holds 312 reactions and 1 gene.

1. Acetylornithine deacetylase, EC 3.5.1.14, 3.5.1.16
   N2-Acetyl-L-ornithine + H2O => Acetate + Ornithine  (cytoplasm)

2. Cysteine synthase  Thiosulfate, EC 2.5.1.47, 2.5.1.49, 4.2.99.8
   O-Acetyl-L-serine + Reduced thioredoxin + Thiosulfate <=> Acetate + L-Cysteine + H+ + Sulfite + Oxidized thioredoxin  (cytoplasm)

3. N6 acetyl LL 2 6 diaminoheptanedioate amidohydrolase
   N6 Acetyl LL 2 6 diaminopimelate + H2O <=> LL-2,6-Diaminoheptanedioate + Acetate  (cytoplasm)

4. Diaminopimelate epimerase, EC 5.1.1.7
   LL-2,6-Diaminoheptanedioate <=> Meso-2,6-Diaminoheptanedioate  (cytoplasm)

5. Diaminopimelate decarboxylase, EC 4.1.1.20
   Meso-2,6-Diaminoheptanedioate + H+ => CO2 + L-Lysine  (cytoplasm)

6. Lysine decarboxylase, EC 4.1.1.18
   H+ + L-Lysine => 1,5-Diaminopentane + CO2  (cytoplasm)

7. Lysine 2,3-aminomutase, EC 5.4.3.2
   L-Lysine <=> (3S)-3,6-Diaminohexanoate  (cytoplasm)

8. Lysyl-tRNA synthetase, EC 6.1.1.6
   ATP + L-Lysine + TRNA(Lys) => AMP + L-Lysine-tRNA (Lys) + Diphosphate  (cytoplasm)

9. Cysteine Desulfhydrase, EC 4.4.1.1, 4.4.1.28, 4.4.1.8
   L-Cysteine + H2O => Hydrogen sulfide + Ammonium + Pyruvate  (cytoplasm)

10. Cysteine synthase, EC 2.5.1.47, 2.5.1.65
   O-Acetyl-L-serine + Hydrogen sulfide => Acetate + L-Cysteine + H+  (cytoplasm)

11. L-Cysteine:oxygenoxidoreductase
   L-Cysteine + O2 => 3-Sulfino-L-alanine  (cytoplasm)

12. L-cysteine sulfinic acid desulfurase, EC 4.1.1.12, 4.4.1.1
   3-Sulfino-L-alanine + 2 H+ => L-Alanine + Sulfur dioxide  (cytoplasm)

13. L-alanine transaminase, EC 2.6.1.2
   2-Oxoglutarate + L-Alanine <=> L-Glutamate + Pyruvate  (cytoplasm)

14. N-acetylglutamate synthase, EC 2.3.1.1
   Acetyl-CoA + L-Glutamate => N-Acetyl-L-glutamate + CoA + H+  (cytoplasm)

15. Ornithine transacetylase, EC 2.3.1.35
   N2-Acetyl-L-ornithine + L-Glutamate <=> N-Acetyl-L-glutamate + Ornithine  (cytoplasm)

16. Acetylglutamate kinase, EC 2.7.2.8
   N-Acetyl-L-glutamate + ATP => N-Acetyl-L-glutamyl 5-phosphate + ADP  (cytoplasm)

17. N-acetyl-g-glutamyl-phosphate reductase, EC 1.2.1.38
   N-Acetyl-L-glutamate 5-semialdehyde + NADP+ + Phosphate <=> N-Acetyl-L-glutamyl 5-phosphate + H+ + NADPH  (cytoplasm)

18. Arginine/ornithine antiporter
   L-Arginine [extracellular space] + Ornithine [cytoplasm] <=> L-Arginine [cytoplasm] + Ornithine [extracellular space]

19. ATPL arginine N phosphotransferase, EC 2.7.3.3
   L-Arginine + ATP <=> ADP + L Arginine phosphate + H+  (cytoplasm)

20. Arginine decarboxylase, EC 4.1.1.19
   L-Arginine + H+ => Agmatine + CO2  (cytoplasm)

21. Agmatinase, EC 3.5.3.11
   Agmatine + H2O => Putrescine + Urea  (cytoplasm)

22. Spermidine synthase, EC 2.5.1.16
   S-Adenosylmethioninamine + Putrescine => 5-Methylthioadenosine + H+ + Spermidine  (cytoplasm)

23. Methylthioadenosine nucleosidase, EC 3.2.2.16, 3.2.2.9
   5-Methylthioadenosine + H2O => 5-Methylthio-D-ribose + Adenine  (cytoplasm)

24. 5-methylthioribose kinase, EC 2.7.1.100
   5-Methylthio-D-ribose + ATP => 5-Methylthio-5-deoxy-D-ribose 1-phosphate + ADP + H+  (cytoplasm)

25. 5-methylthioribose-1-phosphate isomerase, EC 5.3.1.23
   5-Methylthio-5-deoxy-D-ribose 1-phosphate <=> 5-Methylthio-5-deoxy-D-ribulose 1-phosphate  (cytoplasm)

26. 5-Methylthio-5-deoxy-D-ribulose 1-phosphate dehydratase, EC 4.2.1.109
   5-Methylthio-5-deoxy-D-ribulose 1-phosphate => 2,3-diketo-5-methylthio-1-phosphopentane + H2O  (cytoplasm)

27. 2 3 diketo 5 methylthiopentyl 1 phosphate enolase, EC 3.1.3.77, 5.3.2.5
   2,3-diketo-5-methylthio-1-phosphopentane <=> 2 hydroxy 3 keto 5 methylthiopentenyl 1 phosphate + H+  (cytoplasm)

28. 2 hydroxy 3 keto 5 methylthiopentenyl 1 phosphate phophatase
   2 hydroxy 3 keto 5 methylthiopentenyl 1 phosphate + H2O => 1 2 dihydroxy 3 keto 5 methylthiopentene + H+ + Phosphate  (cytoplasm)

29. 1 2 dihydroxy 3 keto 5 methylthiopentene dioxygenase  2 keto 4 methylthiobutyrate
   1 2 dihydroxy 3 keto 5 methylthiopentene + O2 => 2-keto-4-methylthiobutyrate + Formate  (cytoplasm)

30. 2 keto 4 methylthiobutyrate transamination
   2-keto-4-methylthiobutyrate + L-Aspartate => L-Methionine + Oxaloacetate  (cytoplasm)

31. L methionine R oxide  H2O2
   Hydrogen peroxide + L-Methionine => H2O + L methionine R oxide  (cytoplasm)

32. L methionine R oxide reductase  trdrd
   L methionine R oxide + Reduced thioredoxin => H2O + L-Methionine + Oxidized thioredoxin  (cytoplasm)

33. Peptide methionine sulfoxide reductase msrB (EC 1.8.4.12)
   L-methionine-R-sulfoxide + Reduced thioredoxin <=> H2O + L-Methionine + Oxidized thioredoxin  (cytoplasm)

34. L methionine S oxide reductase  H2O2
   Hydrogen peroxide + L-Methionine => H2O + L Methionine S oxide  (cytoplasm)

35. L methionine S oxide reductase  trdrd, EC 1.8.4.13, 1.8.4.14
   L Methionine S oxide + Reduced thioredoxin => H2O + L-Methionine + Oxidized thioredoxin  (cytoplasm)

36. Peptide methionine sulfoxide reductase MsrA (EC 1.8.4.11)
   H2O + L-Methionine + Oxidized thioredoxin <=> L-Methionine Sulfoxide + Reduced thioredoxin  (cytoplasm)

37. Adenosine 5-phosphosulfate reductase;, EC 1.8.4.10
   Adenosine 5-phosphosulfate + Reduced thioredoxin => AMP + 2 H+ + Sulfite + Oxidized thioredoxin  (cytoplasm)

38. Sulfite reductase (NADPH2), EC 1.8.1.2
   5 H+ + 3 NADPH + Sulfite => 3 H2O + Hydrogen sulfide + 3 NADP+  (cytoplasm)

39. L-cysteine, EC 4.2.1.22, 4.4.1.1
   Hydrogen sulfide + L-Serine <=> L-Cysteine + H2O  (cytoplasm)

40. L amino acid ligase  Gly Cys
   ATP + L-Cysteine + Glycine => ADP + Gly-Cys + H+ + Phosphate  (cytoplasm)

41. Cysteinyl-tRNA synthetase, EC 6.1.1.15, 6.1.1.16
   ATP + L-Cysteine + TRNA(Cys) => AMP + L-Cysteinyl-tRNA(Cys) + Diphosphate  (cytoplasm)

42. O-succinylhomoserine lyase (L-cysteine), EC 2.5.1.48
   L-Cysteine + O-Succinyl-L-homoserine => L-Cystathionine + H+ + Succinate  (cytoplasm)

43. Cystathionine g lyase, EC 4.4.1.1
   L-Cystathionine + H2O => 2-Oxobutanoate + L-Cysteine + Ammonium  (cytoplasm)

44. Isoleucine biosynthesi step i
   2-Oxobutanoate + Hydroxy ethyl Thiamin diphosphate => (S)-2-Aceto-2-hydroxybutanoate + Thiamine diphosphate  (cytoplasm)

45. Ketol-acid reductoisomerase (EC 1.1.1.86)
   (S)-2-Aceto-2-hydroxybutanoate <=> (R)-3-Hydroxy-3-methyl-2-oxopentanoate  (cytoplasm)

46. Ketol-acid reductoisomerase (EC 1.1.1.86)
   (R)-2,3-Dihydroxy-3-methylpentanoate + NADP+ <=> (R)-3-Hydroxy-3-methyl-2-oxopentanoate + H+ + NADPH  (cytoplasm)

47. Ketol-acid reductoisomerase (2-Acetolactate), EC 1.1.1.86
   (S)-2-Aceto-2-hydroxybutanoate + H+ + NADPH <=> (R)-2,3-Dihydroxy-3-methylpentanoate + NADP+  (cytoplasm)

48. Dihydroxy-acid dehydratase (2,3-dihydroxy-3-methylpentanoate), EC 4.2.1.9
   (R)-2,3-Dihydroxy-3-methylpentanoate => (S)-3-Methyl-2-oxopentanoate + H2O  (cytoplasm)

49. Leucine dehydrogenase (EC 1.4.1.9)
   H2O + L-Isoleucine + NAD+ <=> (S)-3-Methyl-2-oxopentanoate + H+ + NADH + Ammonium  (cytoplasm)

50. Isoleucine transaminase, EC 2.6.1.42
   2-Oxoglutarate + L-Isoleucine <=> (S)-3-Methyl-2-oxopentanoate + L-Glutamate  (cytoplasm)

51. Delta-1-pyrroline-5-carboxylate dehydrogenase (EC 1.5.1.12)
   L-Glutamate 5-semialdehyde + H2O + NAD+ <=> L-Glutamate + 2 H+ + NADH  (cytoplasm)

52. Acetyl L L diaminopimelate aminotransferase
   N Acetyl L 2 amino 6 oxopimelate + L-Glutamate => N6 Acetyl LL 2 6 diaminopimelate + 2-Oxoglutarate  (cytoplasm)

53. Aspartate transaminase, EC 2.6.1.1
   2-Oxoglutarate + L-Aspartate <=> L-Glutamate + Oxaloacetate  (cytoplasm)

54. Glutamate racemase, EC 5.1.1.3
   D-Glutamate <=> L-Glutamate  (cytoplasm)

55. Phosphoserine transaminase, EC 2.6.1.52
   3-Phosphohydroxypyruvate + L-Glutamate <=> 2-Oxoglutarate + O-Phospho-L-serine  (cytoplasm)

56. Ornithine aminotransferase (EC 2.6.1.13)
   2-Oxoglutarate + Ornithine <=> L-Glutamate 5-semialdehyde + L-Glutamate  (cytoplasm)

57. L-glutamate 5-semialdehyde dehydratase (spontaneous)
   L-Glutamate 5-semialdehyde => 1-Pyrroline-5-carboxylate + H2O + H+  (cytoplasm)
   Genes: GAP

58. Pyrroline-5-carboxylate reductase, EC 1.5.1.2
   1-Pyrroline-5-carboxylate + 2 H+ + NADPH => NADP+ + L-Proline  (cytoplasm)

59. Prolyl-tRNA synthetase, EC 6.1.1.15
   ATP + L-Proline + TRNA(Pro) => AMP + Diphosphate + L-Prolyl-tRNA(Pro)  (cytoplasm)

60. Proline dehydrogenase, EC 1.5.-.-, 1.5.99.8
   FAD + L-Proline => 1-Pyrroline-5-carboxylate + FADH2 + H+  (cytoplasm)

61. 1-pyrroline-5-carboxylate dehydrogenase, EC 1.2.1.88, 1.5.1.12
   1-Pyrroline-5-carboxylate + 2 H2O + NAD+ => L-Glutamate + H+ + NADH  (cytoplasm)

62. Acetylornithine transaminase, EC 2.6.1.11
   N2-Acetyl-L-ornithine + 2-Oxoglutarate <=> N-Acetyl-L-glutamate 5-semialdehyde + L-Glutamate  (cytoplasm)

63. 4-aminobutyrate transaminase, EC 2.6.1.19
   4-Aminobutanoate + 2-Oxoglutarate <=> L-Glutamate + Succinic semialdehyde  (cytoplasm)

64. Leucine transaminase, EC 2.6.1.42, 2.6.1.6, 2.6.1.67
   2-Oxoglutarate + L-Leucine <=> 4-Methyl-2-oxopentanoate + L-Glutamate  (cytoplasm)

65. L leucine dehydrogenase, EC 1.4.1.9
   H2O + L-Leucine + NAD+ <=> 4-Methyl-2-oxopentanoate + H+ + NADH + Ammonium  (cytoplasm)

66. Valine transaminase, EC 2.6.1.42, 2.6.1.6
   2-Oxoglutarate + L-Valine <=> 3-Methyl-2-oxobutanoate + L-Glutamate  (cytoplasm)

67. Valine dehydrogenase, EC 1.4.1.23, 1.4.1.9
   H2O + NAD+ + L-Valine <=> 3-Methyl-2-oxobutanoate + H+ + NADH + Ammonium  (cytoplasm)

68. 2-isopropylmalate synthase, EC 2.3.3.13
   3-Methyl-2-oxobutanoate + Acetyl-CoA + H2O => 3-Carboxy-3-hydroxy-4-methylpentanoate + CoA + H+  (cytoplasm)

69. 2-isopropylmalate hydratase, EC 4.2.1.33
   2-Isopropylmaleate + H2O <=> 3-Carboxy-3-hydroxy-4-methylpentanoate  (cytoplasm)

70. Formiminoglutamase (EC 3.5.3.8)
   Formamide + L-Glutamate => N-Formimidoyl-L-glutamate + H2O  (cytoplasm)

71. Formimidoylglutamase, EC 3.5.3.8
   N-Formimidoyl-L-glutamate + H2O => Formamide + L-Glutamate  (cytoplasm)

72. Glutamine synthetase, EC 6.3.1.2
   ATP + L-Glutamate + Ammonium => ADP + L-Glutamine + H+ + Phosphate  (cytoplasm)

73. Glutaminyl-tRNA synthetase, EC 6.1.1.18
   ATP + L-Glutamine + TRNA(Gln) => AMP + L-Glutaminyl-tRNA(Gln) + Diphosphate  (cytoplasm)

74. Carbamoyl-phosphate synthase (glutamine-hydrolysing), EC 6.3.5.5
   2 ATP + L-Glutamine + H2O + Bicarbonate => 2 ADP + Carbamoyl phosphate + L-Glutamate + 2 H+ + Phosphate  (cytoplasm)

75. Ornithine carbamoyltransferase
   Carbamoyl phosphate + Ornithine <=> L-Citrulline + 2 H+ + Phosphate  (cytoplasm)

76. Argininosuccinate synthase, EC 6.3.4.5
   L-Aspartate + ATP + L-Citrulline <=> AMP + N(omega)-(L-Arginino)succinate + H+ + Diphosphate  (cytoplasm)

77. Argininosuccinate lyase, EC 4.3.2.1
   N(omega)-(L-Arginino)succinate <=> L-Arginine + Fumarate  (cytoplasm)

78. Arginyl-tRNA synthetase, EC 6.1.1.19
   L-Arginine + ATP + TRNA(Arg) => AMP + L-Arginyl-tRNA(Arg) + Diphosphate  (cytoplasm)

79. Arginase, EC 3.5.3.1
   L-Arginine + H2O => Ornithine + Urea  (cytoplasm)

80. L-ornithine:2-oxoglutarateaminotransferase
   2-Oxoglutarate + Ornithine => 1-Pyrroline-5-carboxylate + L-Glutamate + H2O  (cytoplasm)

81. Pyrroline-5-carboxylate reductase(nadh), EC 1.5.1.2, 1.5.99.8
   1-Pyrroline-5-carboxylate + 2 H+ + NADH => NAD+ + L-Proline  (cytoplasm)

82. Glutamate dehydrogenase  NAD, EC 1.4.1.2, 1.4.1.3, 1.4.1.4
   L-Glutamate + H2O + NAD+ => 2-Oxoglutarate + H+ + NADH + Ammonium  (cytoplasm)

83. Ornithine transaminase, EC 2.6.1.13
   2-Oxoglutarate + Ornithine => L-Glutamate 5-semialdehyde + L-Glutamate  (cytoplasm)

84. Phenylalanine transaminase, EC 2.6.1.1, 2.6.1.5, 2.6.1.57
   2-Oxoglutarate + L-Phenylalanine <=> L-Glutamate + Phenylpyruvate  (cytoplasm)

85. Tyrosine transaminase, EC 2.6.1.1, 2.6.1.5, 2.6.1.57
   2-Oxoglutarate + L-Tyrosine <=> 3-(4-Hydroxyphenyl)pyruvate + L-Glutamate  (cytoplasm)

86. Glutamate 5-kinase, EC 2.7.2.11
   ATP + L-Glutamate => ADP + L-Glutamate 5-phosphate  (cytoplasm)

87. Glutamate-5-semialdehyde dehydrogenase, EC 1.2.1.41
   L-Glutamate 5-phosphate + H+ + NADPH => L-Glutamate 5-semialdehyde + NADP+ + Phosphate  (cytoplasm)

88. Glutamate 5 semialdehyde dehydrogenase, EC 1.2.1.41
   L-Glutamate 5-phosphate + H+ + NADH => L-Glutamate 5-semialdehyde + NAD+ + Phosphate  (cytoplasm)

89. Histidinol phosphate transaminase, EC 2.6.1.9
   L-Glutamate + 3-(Imidazol-4-yl)-2-oxopropyl phosphate <=> 2-Oxoglutarate + H+ + L-Histidinol phosphate  (cytoplasm)

90. Glutamate synthase (NADPH), EC 1.4.1.13
   2-Oxoglutarate + L-Glutamine + H+ + NADPH => 2 L-Glutamate + NADP+  (cytoplasm)

91. D-alanine aminotransferase (EC 2.6.1.21) (D-aspartate aminotransferase) (D-amino acid aminotransferase) (D-amino acid transamina... <Preview truncated at 128 characters>
   2-Oxoglutarate + D-Phenylalanine <=> D-Glutamate + Phenylpyruvate  (cytoplasm)

92. D-alanine transaminase, EC 2.6.1.21
   2-Oxoglutarate + D-Alanine <=> D-Glutamate + Pyruvate  (cytoplasm)

93. Acetolactate synthase small subunit (EC 2.2.1.6);Acetolactate synthase large subunit (EC 2.2.1.6)(BSU28310);Acetolactate synthas... <Preview truncated at 128 characters>
   (S)-2-Acetolactate + Thiamine diphosphate <=> Hydroxy ethyl Thiamin diphosphate + Pyruvate  (cytoplasm)

94. Acetolactate synthase, EC 2.2.1.6
   H+ + 2 Pyruvate => (S)-2-Acetolactate + CO2  (cytoplasm)

95. Ketol-acid reductoisomerase (2,3-dihydroxy-3-methylbutanoate), EC 1.1.1.383, 1.1.1.86
   (R)-2,3-Dihydroxy-3-methylbutanoate + NADP+ <=> (S)-2-Acetolactate + H+ + NADPH  (cytoplasm)

96. 2-aceto-2-hydroxybutanoate synthase, EC 2.2.1.6
   2-Oxobutanoate + H+ + Pyruvate => (S)-2-Aceto-2-hydroxybutanoate + CO2  (cytoplasm)

97. Dihydrodipicolinate synthase
   L-Aspartate 4-semialdehyde + Pyruvate => 2,3-Dihydrodipicolinate + 2 H2O + H+  (cytoplasm)

98. Dihydrodipicolinate reductase (NADPH), EC 1.3.1.26
   2,3-Dihydrodipicolinate + H+ + NADPH => NADP+ + 2,3,4,5-Tetrahydrodipicolinate  (cytoplasm)

99. Tetrahydrodipicolinate acetyltransferase, EC 2.3.1.-, 2.3.1.89
   Acetyl-CoA + H2O + 2,3,4,5-Tetrahydrodipicolinate => N Acetyl L 2 amino 6 oxopimelate + CoA  (cytoplasm)

100. Histidinol-phosphatase, EC 3.1.3.15
   H2O + L-Histidinol phosphate => L-Histidinol + Phosphate  (cytoplasm)

101. Histidinol dehydrogenase, EC 1.1.1.23
   H2O + L-Histidinol + 2 NAD+ => 3 H+ + L-Histidine + 2 NADH  (cytoplasm)

102. Histidyl-tRNA synthetase, EC 6.1.1.21
   ATP + L-Histidine + TRNA(His) => AMP + L-Histidyl-tRNA(His) + Diphosphate  (cytoplasm)

103. Histidase r, EC 4.3.1.3
   L-Histidine <=> Ammonium + Urocanate  (cytoplasm)

104. Urocanase, EC 4.2.1.49
   H2O + Urocanate => 4-Imidazolone-5-propanoate  (cytoplasm)

105. Imidazolonepropionase, EC 3.5.2, 3.5.2.7
   4-Imidazolone-5-propanoate + H2O => N-Formimidoyl-L-glutamate + H+  (cytoplasm)

106. L amino acid ligase  ala his
   L-Alanine + ATP + L-Histidine => ADP + Ala-His + H+ + Phosphate  (cytoplasm)

107. Aminopeptidase
   Ala-His + H2O => L-Alanine + L-Histidine  (cytoplasm)

108. L amino acid ligase  Ala Val
   L-Alanine + ATP + L-Valine => ADP + Ala Val + H+ + Phosphate  (cytoplasm)

109. L amino acid ligase  Ala Leu
   L-Alanine + ATP + L-Leucine => ADP + Ala-Leu + H+ + Phosphate  (cytoplasm)

110. Aminopeptidase
   Ala-Leu + H2O => L-Alanine + L-Leucine  (cytoplasm)

111. L amino acid ligase  Ala Ile
   L-Alanine + ATP + L-Isoleucine => ADP + Ala Ile + H+ + Phosphate  (cytoplasm)

112. L amino acid ligase  L alanylglycine
   L-Alanine + ATP + Glycine => ADP + L-alanylglycine + H+ + Phosphate  (cytoplasm)

113. Aminopeptidase
   L-alanylglycine + H2O => L-Alanine + Glycine  (cytoplasm)

114. L amino acid ligase  Ala Met
   L-Alanine + ATP + L-Methionine => ADP + Ala Met + H+ + Phosphate  (cytoplasm)

115. L amino acid ligase  Ala phe
   L-Alanine + ATP + L-Phenylalanine => ADP + Ala Phe + H+ + Phosphate  (cytoplasm)

116. L amino acid  Ala Tyr
   L-Alanine + ATP + L-Tyrosine => ADP + Ala Tyr + H+ + Phosphate  (cytoplasm)

117. L amino acid ligase  ala trp
   L-Alanine + ATP + L-Tryptophan => ADP + Ala Trp + H+ + Phosphate  (cytoplasm)

118. L amino acid ligase  ala asn
   L-Alanine + L-Asparagine + ATP => ADP + Ala Asn + H+ + Phosphate  (cytoplasm)

119. L amino acid ligase  Ala Ala
   2 L-Alanine + ATP => ADP + Ala + H+ + Phosphate  (cytoplasm)

120. L amino acid ligase  Ser Ala
   L-Alanine + ATP + L-Serine => ADP + H+ + Phosphate + Ser Ala  (cytoplasm)

121. L amino acid ligase  Ala Ser
   L-Alanine + ATP + L-Serine => ADP + Ala Ser + H+ + Phosphate  (cytoplasm)

122. Alanine racemase, EC 5.1.1.1
   L-Alanine <=> D-Alanine  (cytoplasm)

123. D amino acid oxidase, EC 1.4.3.19, 1.4.3.3
   D-Alanine + H2O + O2 => Hydrogen peroxide + Ammonium + Pyruvate  (cytoplasm)

124. L-alanine dehydrogenase, EC 1.4.1.1
   L-Alanine + H2O + NAD+ => H+ + NADH + Ammonium + Pyruvate  (cytoplasm)

125. Alanyl-tRNA synthetase, EC 6.1.1.7
   L-Alanine + ATP + TRNA(Ala) => L-Alanyl-tRNA(Ala) + AMP + Diphosphate  (cytoplasm)

126. Glycine hydroxymethyltransferase, reversible, EC 2.1.2.1
   L-Serine + 5,6,7,8-Tetrahydrofolate <=> Glycine + H2O + 5,10-Methylenetetrahydrofolate  (cytoplasm)

127. Glycine C-acetyltransferase, EC 2.3.1.29, 2.3.1.37
   Acetyl-CoA + Glycine <=> L-2-Amino-3-oxobutanoate + CoA  (cytoplasm)

128. L amino acid ligase  L glycine L glycine
   ATP + 2 Glycine => ADP + Glycylglycine + H+ + Phosphate  (cytoplasm)

129. L amino acid ligase  Gly Leu
   ATP + Glycine + L-Leucine => ADP + Gly-Leu + H+ + Phosphate  (cytoplasm)

130. L amino acid ligase  Gly Met
   ATP + Glycine + L-Methionine => ADP + Gly-Met + H+ + Phosphate  (cytoplasm)

131. Aminopeptidase
   Gly-Met + H2O => Glycine + L-Methionine  (cytoplasm)

132. L amino acid ligase  gly phe
   ATP + Glycine + L-Phenylalanine => ADP + Gly-Phe + H+ + Phosphate  (cytoplasm)

133. L amino acid ligase  gly tyr
   ATP + Glycine + L-Tyrosine => ADP + Gly-Tyr + H+ + Phosphate  (cytoplasm)

134. L amino acid ligase  L serylglycine
   ATP + Glycine + L-Serine => L Serylglycine + ADP + H+ + Phosphate  (cytoplasm)

135. L amino acid ligase  gly gln
   ATP + L-Glutamine + Glycine => ADP + Gly-Gln + H+ + Phosphate  (cytoplasm)

136. Aminopeptidase
   Gly-Gln + H2O => L-Glutamine + Glycine  (cytoplasm)

137. Asparagine synthase (glutamine-hydrolysing), EC 6.3.5.4
   L-Aspartate + ATP + L-Glutamine + H2O => AMP + L-Asparagine + L-Glutamate + H+ + Diphosphate  (cytoplasm)

138. Asparaginyl-tRNA synthetase, EC 6.1.1.22
   L-Asparagine + ATP + TRNA Asn => AMP + L-Asparaginyl-tRNA(Asn) + Diphosphate  (cytoplasm)

139. L-asparaginase, EC 3.5.1.1, 3.5.1.38, 3.5.5.4
   L-Asparagine + H2O => L-Aspartate + Ammonium  (cytoplasm)

140. Aspartate kinase, EC 2.7.2.4
   L-Aspartate + ATP <=> 4-Phospho-L-aspartate + ADP  (cytoplasm)

141. Aspartate-semialdehyde dehydrogenase, EC 1.2.1.11
   L-Aspartate 4-semialdehyde + NADP+ + Phosphate <=> 4-Phospho-L-aspartate + H+ + NADPH  (cytoplasm)

142. L-aspartate:ammonialigase(AMP-forming), EC 6.3.1.1, 6.3.5.4
   L-Aspartate + ATP + Ammonium => AMP + L-Asparagine + Diphosphate  (cytoplasm)

143. Aspartate racemase, EC 5.1.1.13
   D-Aspartate <=> L-Aspartate  (cytoplasm)

144. L-aspartate oxidase, EC 1.4.1.21
   L-Aspartate + NAD+ => 2 H+ + Iminoaspartate + NADH  (cytoplasm)

145. Aspartyl-tRNA synthetase, EC 6.1.1.12, 6.1.1.23
   L-Aspartate + ATP + TRNA(Asp) => AMP + L-Aspartyl-tRNA(Asp) + Diphosphate  (cytoplasm)

146. L amino acid ligase  ser gln
   ATP + L-Glutamine + L-Serine => ADP + H+ + Phosphate + Ser Gln  (cytoplasm)

147. L amino acid ligase  thr gln
   ATP + L-Glutamine + L-Threonine => ADP + H+ + Phosphate + Thr-Gln  (cytoplasm)

148. Glutamine-fructose-6-phosphate transaminase, EC 2.6.1.16
   D-Fructose 6-phosphate + L-Glutamine => D-Glucosamine 6-phosphate + L-Glutamate  (cytoplasm)

149. Anthranilate synthase, EC 4.1.3.27
   Chorismate + L-Glutamine => Anthranilate + L-Glutamate + H+ + Pyruvate  (cytoplasm)

150. Anthranilate phosphoribosyltransferase, EC 2.4.2.18
   Anthranilate + 5-Phospho-alpha-D-ribose 1-diphosphate => Diphosphate + N-(5-Phospho-D-ribosyl)anthranilate  (cytoplasm)

151. Phosphoribosylanthranilate isomerase (irreversible), EC 5.3.1.24
   N-(5-Phospho-D-ribosyl)anthranilate <=> 1-(2-Carboxyphenylamino)-1-deoxy-D-ribulose 5-phosphate  (cytoplasm)

152. Indole-3-glycerol-phosphate synthase, EC 4.1.1.48
   1-(2-Carboxyphenylamino)-1-deoxy-D-ribulose 5-phosphate + H+ => C-(3-Indolyl)-glycerol 3-phosphate + CO2 + H2O  (cytoplasm)

153. Tryptophan synthase (indoleglycerol phosphate), EC 4.2.1.20
   C-(3-Indolyl)-glycerol 3-phosphate + L-Serine => Glyceraldehyde 3-phosphate + H2O + L-Tryptophan  (cytoplasm)

154. L amino acid ligase  ser trp
   ATP + L-Serine + L-Tryptophan => ADP + H+ + Phosphate + Ser Trp  (cytoplasm)

155. Tryptophanyl-tRNA synthetase, EC 6.1.1.2
   ATP + TRNA(Trp) + L-Tryptophan => AMP + Diphosphate + L-Tryptophanyl-tRNA(Trp)  (cytoplasm)

156. Imidazole glycerol 3 phosphate synthase, EC 2.4.2.-, 4.1.3.-, 4.3.2.
   L-Glutamine + 5-[(5-phospho-1-deoxyribulos-1-ylamino)methylideneamino]-1-(5-phosphoribosyl)imidazole-4-carboxamide => 5-Amino-1-(5-Phospho-D-ribosyl)imidazole-4-carboxamide + D-erythro-1-(Imidazol-4-yl)glycerol 3-phosphate + L-Glutamate + 2 H+  (cytoplasm)

157. Imidazoleglycerol-phosphate dehydratase, EC 4.2.1.19
   D-erythro-1-(Imidazol-4-yl)glycerol 3-phosphate => H2O + 3-(Imidazol-4-yl)-2-oxopropyl phosphate  (cytoplasm)

158. Glutaminase, EC 1.4.1.13, 1.4.7.1, 3.5.1.2
   L-Glutamine + H2O => L-Glutamate + Ammonium  (cytoplasm)

159. L amino acid ligase  thr gly
   ATP + Glycine + L-Threonine => Thr Gly + ADP + H+ + Phosphate  (cytoplasm)

160. Glycyl-tRNA synthetase, EC 6.1.1.14
   ATP + Glycine + TRNA(Gly) => AMP + Glycyl-tRNA(Gly) + Diphosphate  (cytoplasm)

161. Glycine oxidase, EC 1.4.3.19, 1.4.3.3
   Glycine + H2O + O2 => Glyoxylate + Hydrogen peroxide + Ammonium  (cytoplasm)